Pathway: Metabolic pathways - Burkholderia thailandensis E254 (part 3 of 9)
KEGG pathway bthe01100
Organism: Burkholderia thailandensis E254 (Prokaryotes > Bacteria > Betaproteobacteria > Burkholderia)
The steps and any description are KEGG's general ones. This genome's genes are matched to them by orthology.

PreQ1 biosynthesis, GTP => 7-Aminomethyl-7-deazaguanine (module M00988, complete in this genome):
8) 7-Cyano-7-carbaguanine <=> 7-Aminomethyl-7-carbaguanine. 7-Aminomethyl-7-carbaguanine + 2 NADP+ <=> 7-Cyano-7-carbaguanine + 2 NADPH + 2 H+ (R07605, EC 1.7.1.13). Catalysed by 7-cyano-7-deazaguanine reductase: queF (BTN_1561).

Shikimate pathway, phosphoenolpyruvate + erythrose-4P => chorismate (module M00022, complete in this genome):
1) Phosphoenolpyruvate + D-Erythrose 4-phosphate <=> 2-Dehydro-3-deoxy-D-arabino-heptonate 7-phosphate. Phosphoenolpyruvate + D-Erythrose 4-phosphate + H2O <=> 2-Dehydro-3-deoxy-D-arabino-heptonate 7-phosphate + Orthophosphate (R01826, EC 2.5.1.54). Catalysed by 3-deoxy-7-phosphoheptulonate synthase: BTN_3805, BTN_400.
2) 2-Dehydro-3-deoxy-D-arabino-heptonate 7-phosphate <=> 3-Dehydroquinate. 2-Dehydro-3-deoxy-D-arabino-heptonate 7-phosphate <=> 3-Dehydroquinate + Orthophosphate (R03083, EC 4.2.3.4). Catalysed by 3-dehydroquinate synthase: aroB (BTN_727).
3) 3-Dehydroquinate <=> 3-Dehydroshikimate. 3-Dehydroquinate <=> 3-Dehydroshikimate + H2O (R03084, EC 4.2.1.10). Catalysed by 3-dehydroquinate dehydratase II: aroQ (BTN_4464), aroQ (BTN_528).
4) 3-Dehydroshikimate <=> Shikimate. Shikimate + NADP+ <=> 3-Dehydroshikimate + NADPH + H+ (R02413, EC 1.1.1.25). Catalysed by shikimate dehydrogenase: aroE (BTN_522).
5) Shikimate <=> Shikimate 3-phosphate. ATP + Shikimate <=> ADP + Shikimate 3-phosphate (R02412, EC 2.7.1.71). Catalysed by shikimate kinase: BTN_728.
6) Shikimate 3-phosphate <=> 5-O-(1-Carboxyvinyl)-3-phosphoshikimate. Phosphoenolpyruvate + Shikimate 3-phosphate <=> Orthophosphate + 5-O-(1-Carboxyvinyl)-3-phosphoshikimate (R03460, EC 2.5.1.19). Catalysed by 3-phosphoshikimate 1-carboxyvinyltransferase: aroA (BTN_79).
7) 5-O-(1-Carboxyvinyl)-3-phosphoshikimate <=> Chorismate. 5-O-(1-Carboxyvinyl)-3-phosphoshikimate <=> Chorismate + Orthophosphate (R01714, EC 4.2.3.5). Catalysed by chorismate synthase: aroC (BTN_2485).

Betaine degradation, bacteria, betaine => pyruvate (module M00975, complete in this genome):
1) Betaine <=> N,N-Dimethylglycine. Betaine + NADH + H+ + Oxygen <=> N,N-Dimethylglycine + NAD+ + Formaldehyde + H2O (R13016, EC 1.14.13.251). Catalysed by glycine betaine monooxygenase A: BTN_4270; glycine betaine monooxygenase B: BTN_4269.
2) N,N-Dimethylglycine <=> Sarcosine. N,N-Dimethylglycine + 2 Oxidized ferredoxin + H2O <=> Sarcosine + Formaldehyde + 2 Reduced ferredoxin + 2 H+ (R13028, EC 1.5.7.3). Catalysed by N,N-dimethylglycine/sarcosine dehydrogenase: BTN_4274; N,N-dimethylglycine/sarcosine dehydrogenase ferredoxin subunit: BTN_4273; N,N-dimethylglycine/sarcosine catabolism electron transfer flavoprotein subunit alpha: BTN_4272; N,N-dimethylglycine/sarcosine catabolism electron transfer flavoprotein subunit beta: BTN_4271.
3) Sarcosine <=> Glycine. Sarcosine + H2O + Oxygen <=> Glycine + Formaldehyde + Hydrogen peroxide (R00610, EC 1.5.3.1). Catalysed by sarcosine oxidase, subunit alpha: BTN_3869; sarcosine oxidase, subunit beta: BTN_3871; sarcosine oxidase, subunit delta: soxD (BTN_3870); sarcosine oxidase, subunit gamma: BTN_3868. Alternatively: Sarcosine + Tetrahydrofolate + Oxygen <=> Glycine + 5,10-Methylenetetrahydrofolate + Hydrogen peroxide (R12967, EC 1.5.3.24). Catalysed by sarcosine oxidase, subunit alpha: BTN_3869; sarcosine oxidase, subunit beta: BTN_3871; sarcosine oxidase, subunit delta: soxD; sarcosine oxidase, subunit gamma: BTN_3868. Alternatively: Sarcosine + 2 Oxidized ferredoxin + H2O <=> Glycine + Formaldehyde + 2 Reduced ferredoxin + 2 H+ (R13029, EC 1.5.7.3). Catalysed by N,N-dimethylglycine/sarcosine dehydrogenase: BTN_4274; N,N-dimethylglycine/sarcosine dehydrogenase ferredoxin subunit: BTN_4273; N,N-dimethylglycine/sarcosine catabolism electron transfer flavoprotein subunit alpha: BTN_4272; N,N-dimethylglycine/sarcosine catabolism electron transfer flavoprotein subunit beta: BTN_4271.
4) Glycine <=> L-Serine. 5,10-Methylenetetrahydrofolate + Glycine + H2O <=> Tetrahydrofolate + L-Serine (R00945, EC 2.1.2.1). Catalysed by glycine hydroxymethyltransferase: BTN_317, glyA2 (BTN_4277).
5) L-Serine <=> Pyruvate. L-Serine <=> Pyruvate + Ammonia (R00220, EC 4.3.1.17, 4.3.1.19). Catalysed by L-serine dehydratase: BTN_3872, BTN_936; threonine dehydratase: ilvA (BTN_1562), psdht (BTN_2999), ilvA (BTN_3788).

UDP-MurNAc biosynthesis, Fru-6P => UDP-MurNAc (module M00995, complete in this genome):
1) D-Fructose 6-phosphate <=> D-Glucosamine 6-phosphate. L-Glutamine + D-Fructose 6-phosphate <=> L-Glutamate + D-Glucosamine 6-phosphate (R00768, EC 2.6.1.16). Catalysed by glutamine---fructose-6-phosphate transaminase (isomerizing): glmS (BTN_1304), BTN_1460, glmS (BTN_5136).
2) D-Glucosamine 6-phosphate <=> alpha-D-Glucosamine 1-phosphate. alpha-D-Glucosamine 1-phosphate <=> D-Glucosamine 6-phosphate (R02060, EC 5.4.2.10). Catalysed by phosphoglucosamine mutase: glmM (BTN_2235).
3) alpha-D-Glucosamine 1-phosphate <=> N-Acetyl-alpha-D-glucosamine 1-phosphate. Acetyl-CoA + alpha-D-Glucosamine 1-phosphate <=> CoA + N-Acetyl-alpha-D-glucosamine 1-phosphate (R05332, EC 2.3.1.157). Catalysed by bifunctional UDP-N-acetylglucosamine pyrophosphorylase / glucosamine-1-phosphate N-acetyltransferase: glmU (BTN_1305).
4) N-Acetyl-alpha-D-glucosamine 1-phosphate <=> UDP-N-acetyl-alpha-D-glucosamine. UTP + N-Acetyl-alpha-D-glucosamine 1-phosphate <=> Diphosphate + UDP-N-acetyl-alpha-D-glucosamine (R00416, EC 2.7.7.23). Catalysed by bifunctional UDP-N-acetylglucosamine pyrophosphorylase / glucosamine-1-phosphate N-acetyltransferase: glmU.
5) UDP-N-acetyl-alpha-D-glucosamine <=> UDP-N-acetyl-3-(1-carboxyvinyl)-D-glucosamine. Phosphoenolpyruvate + UDP-N-acetyl-alpha-D-glucosamine <=> UDP-N-acetyl-3-(1-carboxyvinyl)-D-glucosamine + Orthophosphate (R00660, EC 2.5.1.7). Catalysed by UDP-N-acetylglucosamine 1-carboxyvinyltransferase: BTN_3516, murA (BTN_700).
6) UDP-N-acetyl-3-(1-carboxyvinyl)-D-glucosamine <=> UDP-N-acetylmuramate. UDP-N-acetylmuramate + NAD+ <=> UDP-N-acetyl-3-(1-carboxyvinyl)-D-glucosamine + NADH + H+ (R03191, EC 1.3.1.98). Catalysed by UDP-N-acetylmuramate dehydrogenase: murB (BTN_1739). Alternatively: UDP-N-acetylmuramate + NADP+ <=> UDP-N-acetyl-3-(1-carboxyvinyl)-D-glucosamine + NADPH + H+ (R03192, EC 1.3.1.98). Catalysed by UDP-N-acetylmuramate dehydrogenase: murB.

Tryptophan biosynthesis, chorismate => tryptophan (module M00023, complete in this genome):
1) Chorismate <=> Anthranilate. Chorismate + Ammonia <=> Anthranilate + Pyruvate + H2O (R00985, EC 4.1.3.27). Catalysed by anthranilate synthase component I: trpE (BTN_609); anthranilate synthase component II: BTN_610. Alternatively: Chorismate + L-Glutamine <=> Anthranilate + Pyruvate + L-Glutamate (R00986, EC 4.1.3.27). Catalysed by anthranilate synthase component I: trpE; anthranilate synthase component II: BTN_610.
2) Anthranilate <=> N-(5-Phospho-D-ribosyl)anthranilate. N-(5-Phospho-D-ribosyl)anthranilate + Diphosphate <=> Anthranilate + 5-Phospho-alpha-D-ribose 1-diphosphate (R01073, EC 2.4.2.18). Catalysed by anthranilate phosphoribosyltransferase: trpD (BTN_611).
3) N-(5-Phospho-D-ribosyl)anthranilate <=> 1-(2-Carboxyphenylamino)-1-deoxy-D-ribulose 5-phosphate (R03509, EC 5.3.1.24). Catalysed by phosphoribosylanthranilate isomerase: BTN_5457.
4) 1-(2-Carboxyphenylamino)-1-deoxy-D-ribulose 5-phosphate <=> Indoleglycerol phosphate. 1-(2-Carboxyphenylamino)-1-deoxy-D-ribulose 5-phosphate <=> Indoleglycerol phosphate + CO2 + H2O (R03508, EC 4.1.1.48). Catalysed by indole-3-glycerol phosphate synthase: BTN_612.
5) Indoleglycerol phosphate <=> L-Tryptophan. L-Serine + Indoleglycerol phosphate <=> L-Tryptophan + D-Glyceraldehyde 3-phosphate + H2O (R02722, EC 4.2.1.20). Catalysed by tryptophan synthase alpha chain: trpA (BTN_5460); tryptophan synthase beta chain: trpB (BTN_5458).

Ornithine biosynthesis, glutamate => ornithine (module M00028, complete in this genome):
1) L-Glutamate <=> N-Acetyl-L-glutamate. Acetyl-CoA + L-Glutamate <=> CoA + N-Acetyl-L-glutamate (R00259, EC 2.3.1.1). Catalysed by glutamate N-acetyltransferase / amino-acid N-acetyltransferase: argJ (BTN_564); amino-acid N-acetyltransferase: argA (BTN_3227).
2) N-Acetyl-L-glutamate <=> N-Acetyl-L-glutamate 5-phosphate. ATP + N-Acetyl-L-glutamate <=> ADP + N-Acetyl-L-glutamate 5-phosphate (R02649, EC 2.7.2.8). Catalysed by acetylglutamate kinase: argB (BTN_1178).
3) N-Acetyl-L-glutamate 5-phosphate <=> N-Acetyl-L-glutamate 5-semialdehyde. N-Acetyl-L-glutamate 5-semialdehyde + Orthophosphate + NADP+ <=> N-Acetyl-L-glutamate 5-phosphate + NADPH + H+ (R03443, EC 1.2.1.38). Catalysed by N-acetyl-gamma-glutamyl-phosphate reductase: argC (BTN_822).
4) N-Acetyl-L-glutamate 5-semialdehyde <=> N-Acetylornithine. N-Acetylornithine + 2-Oxoglutarate <=> N-Acetyl-L-glutamate 5-semialdehyde + L-Glutamate (R02283, EC 2.6.1.11). Catalysed by acetylornithine/N-succinyldiaminopimelate aminotransferase: argD.
5) N-Acetylornithine <=> L-Ornithine. N-Acetylornithine + H2O <=> Acetate + L-Ornithine (R00669, EC 3.5.1.16). Catalysed by acetylornithine deacetylase: argE (BTN_2998). Alternatively: N-Acetylornithine + L-Glutamate <=> L-Ornithine + N-Acetyl-L-glutamate (R02282, EC 2.3.1.35). Catalysed by glutamate N-acetyltransferase / amino-acid N-acetyltransferase: argJ.

Glyoxylate cycle (module M00012, complete in this genome):
1) Acetyl-CoA + Oxaloacetate <=> Citrate. Reaction R00351 (BTN_1760, gltA, BTN_4598), as in step 1 of module M00009.
2) Citrate <=> cis-Aconitate. Reaction R01325 (acnA), as in step 2 of module M00009.
3) cis-Aconitate <=> Isocitrate. Reaction R01900 (acnA), as in step 2 of module M00009.
4) Isocitrate <=> Glyoxylate. Isocitrate <=> Succinate + Glyoxylate (R00479, EC 4.1.3.1). Catalysed by isocitrate/methylisocitrate lyase: aceA.
5) Acetyl-CoA + Glyoxylate <=> (S)-Malate. (S)-Malate + CoA <=> Acetyl-CoA + H2O + Glyoxylate (R00472, EC 2.3.3.9). Catalysed by malate synthase: aceB (BTN_3089), glcB (BTN_4467).
6) (S)-Malate <=> Oxaloacetate. Reaction R00342 (mdh), as in step 10 of module M00009.

Threonine biosynthesis, aspartate => homoserine => threonine (module M00018, complete in this genome):
1) L-Aspartate <=> 4-Phospho-L-aspartate. Reaction R00480 (BTN_3138), as in step 1 of module M00016.
2) 4-Phospho-L-aspartate <=> L-Aspartate 4-semialdehyde. Reaction R02291 (asd), as in step 2 of module M00016.
3) L-Aspartate 4-semialdehyde <=> L-Homoserine. L-Homoserine + NAD+ <=> L-Aspartate 4-semialdehyde + NADH + H+ (R01773, EC 1.1.1.3). Catalysed by homoserine dehydrogenase: BTN_2892. Alternatively: L-Homoserine + NADP+ <=> L-Aspartate 4-semialdehyde + NADPH + H+ (R01775, EC 1.1.1.3). Catalysed by homoserine dehydrogenase: BTN_2892.
4) L-Homoserine <=> O-Phospho-L-homoserine. ATP + L-Homoserine <=> ADP + O-Phospho-L-homoserine (R01771, EC 2.7.1.39). Catalysed by homoserine kinase type II: thrB (BTN_5382).
5) O-Phospho-L-homoserine <=> L-Threonine. O-Phospho-L-homoserine + H2O <=> L-Threonine + Orthophosphate (R01466, EC 4.2.3.1). Catalysed by threonine synthase: thrC (BTN_2891).

Pyrimidine deoxyribonucleotide biosynthesis, UDP => dTTP (module M00938, complete in this genome):
1) UDP <=> dUDP. Reaction R02018 (BTN_4343, BTN_4725, BTN_538, BTN_537), as in step 7 of module M00053.
2) dUDP <=> dUTP. Reaction R02331 (BTN_2860), as in step 8 of module M00053.
3) dUTP <=> dUMP. dUTP + H2O <=> dUMP + Diphosphate (R02100, EC 3.6.1.23). Catalysed by dUTP diphosphatase: dut (BTN_1775).
4) dUMP <=> dTMP. dUMP + 5,10-Methylenetetrahydrofolate <=> Dihydrofolate + dTMP (R02101, EC 2.1.1.45). Catalysed by thymidylate synthase: thyA (BTN_35), BTN_3630.
5) dTMP <=> dTDP. ATP + dTMP <=> ADP + dTDP (R02094, EC 2.7.4.9). Catalysed by dTMP kinase: tmk (BTN_2933).
6) dTDP <=> dTTP. ATP + dTDP <=> ADP + dTTP (R02093, EC 2.7.4.6). Catalysed by nucleoside-diphosphate kinase: BTN_2860.

Adenine ribonucleotide degradation, AMP => Urate (module M00958, complete in this genome):
1) AMP <=> IMP. Reaction R00181. No gene is listed for this step.
2) IMP <=> Inosine. IMP + H2O <=> Inosine + Orthophosphate (R01126, EC 3.1.3.5). Catalysed by 5'/3'-nucleotidase: surE (BTN_2868).
3) From the substrate of step 1: AMP <=> Adenosine. AMP + H2O <=> Adenosine + Orthophosphate (R00183, EC 3.1.3.5). Catalysed by 5'/3'-nucleotidase: surE.
4) Adenosine <=> Inosine. Adenosine + H2O <=> Inosine + Ammonia (R01560, EC 3.5.4.4). Catalysed by purine-nucleoside/S-methyl-5'-thioadenosine phosphorylase / adenosine deaminase: BTN_2837.
5) Inosine <=> Hypoxanthine. Inosine + Orthophosphate <=> Hypoxanthine + alpha-D-Ribose 1-phosphate (R01863, EC 2.4.2.1). Catalysed by purine-nucleoside/S-methyl-5'-thioadenosine phosphorylase / adenosine deaminase: BTN_2837.
6) Hypoxanthine <=> Xanthine. Hypoxanthine + NAD+ + H2O <=> Xanthine + NADH + H+ (R01768, EC 1.17.1.4). Catalysed by xanthine dehydrogenase small subunit: xdhA (BTN_287); xanthine dehydrogenase large subunit: xdhB (BTN_286).
7) Xanthine <=> Urate. Xanthine + NAD+ + H2O <=> Urate + NADH + H+ (R02103, EC 1.17.1.4). Catalysed by xanthine dehydrogenase small subunit: xdhA; xanthine dehydrogenase large subunit: xdhB.

Guanine ribonucleotide biosynthesis, IMP => GDP,GTP (module M00050, complete in this genome):
1) IMP <=> Xanthosine 5'-phosphate. IMP + NAD+ + H2O <=> Xanthosine 5'-phosphate + NADH + H+ (R01130, EC 1.1.1.205). Catalysed by IMP dehydrogenase: guaB (BTN_3027).
2) Xanthosine 5'-phosphate <=> GMP. ATP + Xanthosine 5'-phosphate + Ammonia <=> AMP + Diphosphate + GMP (R01230, EC 6.3.5.2). Catalysed by GMP synthase (glutamine-hydrolysing): BTN_1023, guaA (BTN_3025). Alternatively: ATP + Xanthosine 5'-phosphate + L-Glutamine + H2O <=> AMP + Diphosphate + GMP + L-Glutamate (R01231, EC 6.3.5.2). Catalysed by GMP synthase (glutamine-hydrolysing): BTN_1023, guaA.
3) GMP <=> GDP. ATP + GMP <=> ADP + GDP (R00332, EC 2.7.4.8). Catalysed by guanylate kinase: gmk (BTN_129).
4) GDP <=> GTP. ATP + GDP <=> ADP + GTP (R00330, EC 2.7.4.6). Catalysed by nucleoside-diphosphate kinase: BTN_2860.

Pyrimidine ribonucleotide biosynthesis, UMP => UDP/UTP,CDP/CTP (module M00052, complete in this genome):
1) UMP <=> UDP. ATP + UMP <=> ADP + UDP (R00158, EC 2.7.4.22). Catalysed by uridylate kinase: pyrH (BTN_3054).
2) UDP <=> UTP. ATP + UDP <=> ADP + UTP (R00156, EC 2.7.4.6). Catalysed by nucleoside-diphosphate kinase: BTN_2860.
3) UTP <=> CTP. ATP + UTP + Ammonia <=> ADP + Orthophosphate + CTP (R00571, EC 6.3.4.2). Catalysed by CTP synthase: pyrG (BTN_3172). Alternatively: ATP + UTP + L-Glutamine + H2O <=> ADP + Orthophosphate + CTP + L-Glutamate (R00573, EC 6.3.4.2). Catalysed by CTP synthase: pyrG.
4) CTP <=> CDP. ATP + CDP <=> ADP + CTP (R00570, EC 2.7.4.6). Catalysed by nucleoside-diphosphate kinase: BTN_2860.

ADP-LDmanHep biosynthesis, sedoheptulose-7P => ADP-LDmanHep (module M00064, complete in this genome):
1) Sedoheptulose 7-phosphate <=> D-glycero-beta-D-manno-Heptose 7-phosphate (R05645, EC 5.3.1.28). Catalysed by D-sedoheptulose 7-phosphate isomerase: BTN_839.
2) D-glycero-beta-D-manno-Heptose 7-phosphate <=> D-glycero-beta-D-manno-Heptose 1,7-bisphosphate. ATP + D-glycero-beta-D-manno-Heptose 7-phosphate <=> ADP + D-glycero-beta-D-manno-Heptose 1,7-bisphosphate (R05646, EC 2.7.1.167). Catalysed by D-glycero-beta-D-manno-heptose-7-phosphate kinase: rfaE (BTN_72).
3) D-glycero-beta-D-manno-Heptose 1,7-bisphosphate <=> D-glycero-beta-D-manno-Heptose 1-phosphate. D-glycero-beta-D-manno-Heptose 1,7-bisphosphate + H2O <=> D-glycero-beta-D-manno-Heptose 1-phosphate + Orthophosphate (R05647, EC 3.1.3.82). Catalysed by D-glycero-D-manno-heptose 1,7-bisphosphate phosphatase: BTN_1595.
4) D-glycero-beta-D-manno-Heptose 1-phosphate <=> ADP-D-glycero-beta-D-manno-heptose. ATP + D-glycero-beta-D-manno-Heptose 1-phosphate <=> Diphosphate + ADP-D-glycero-beta-D-manno-heptose (R05644, EC 2.7.7.70). Catalysed by D-glycero-beta-D-manno-heptose 1-phosphate adenylyltransferase: rfaE (BTN_1380).
5) ADP-D-glycero-beta-D-manno-heptose <=> ADP-L-glycero-beta-D-manno-heptose (R05176, EC 5.1.3.20). Catalysed by ADP-L-glycero-D-manno-heptose 6-epimerase: rfaD (BTN_71).

Tyrosine degradation, tyrosine => homogentisate (module M00044, complete in this genome):
1) L-Tyrosine <=> 3-(4-Hydroxyphenyl)pyruvate. L-Tyrosine + 2-Oxoglutarate <=> 3-(4-Hydroxyphenyl)pyruvate + L-Glutamate (R00734, EC 2.6.1.57, 2.6.1.9). Catalysed by histidinol-phosphate aminotransferase: hisC; aromatic-amino-acid transaminase: tyrB (BTN_4005), BTN_4440, tyrB (BTN_4691).
2) 3-(4-Hydroxyphenyl)pyruvate <=> Homogentisate. 3-(4-Hydroxyphenyl)pyruvate + Oxygen <=> Homogentisate + CO2 (R02521, EC 1.13.11.27). Catalysed by 4-hydroxyphenylpyruvate dioxygenase: BTN_3709, hppD (BTN_814).
3) Homogentisate <=> 4-Maleylacetoacetate. Homogentisate + Oxygen <=> 4-Maleylacetoacetate (R02519, EC 1.13.11.5). Catalysed by homogentisate 1,2-dioxygenase: hmgA (BTN_298).
4) 4-Maleylacetoacetate <=> 4-Fumarylacetoacetate (R03181, EC 5.2.1.2). Catalysed by maleylacetoacetate isomerase: maiA (BTN_1478).
5) 4-Fumarylacetoacetate <=> Acetoacetate + Fumarate. Acetoacetate + Fumarate <=> 4-Fumarylacetoacetate + H2O (R01364, EC 3.7.1.2). Catalysed by fumarylacetoacetase: fahA (BTN_297); fumarylacetoacetate (FAA) hydrolase: BTN_1375.

Histidine degradation, histidine => N-formiminoglutamate => glutamate (module M00045, complete in this genome):
1) L-Histidine <=> Urocanate. L-Histidine <=> Urocanate + Ammonia (R01168, EC 4.3.1.3). Catalysed by histidine ammonia-lyase: hutH (BTN_3263).
2) Urocanate <=> 4-Imidazolone-5-propanoate. 4-Imidazolone-5-propanoate <=> Urocanate + H2O (R02914, EC 4.2.1.49). Catalysed by urocanate hydratase: hutU (BTN_3261).
3) 4-Imidazolone-5-propanoate <=> N-Formimino-L-glutamate. 4-Imidazolone-5-propanoate + H2O <=> N-Formimino-L-glutamate (R02288, EC 3.5.2.7). Catalysed by imidazolonepropionase: hutI (BTN_3259).
4) N-Formimino-L-glutamate <=> N-Formyl-L-glutamate. N-Formimino-L-glutamate + H2O <=> N-Formyl-L-glutamate + Ammonia (R02286, EC 3.5.3.13). Catalysed by formimidoylglutamate deiminase: hutF (BTN_3258).
5) N-Formyl-L-glutamate <=> L-Glutamate. N-Formyl-L-glutamate + H2O <=> Formate + L-Glutamate (R00525, EC 3.5.1.68). Catalysed by N-formylglutamate deformylase: hutG (BTN_3257).

Pantothenate biosynthesis, valine/L-aspartate => pantothenate (module M00119, complete in this genome):
1) L-Valine <=> 3-Methyl-2-oxobutanoic acid. Reaction R01214 (ilvE), as in step 5 of module M00019.
2) 3-Methyl-2-oxobutanoic acid <=> 2-Dehydropantoate. 5,10-Methylenetetrahydrofolate + 3-Methyl-2-oxobutanoic acid + H2O <=> Tetrahydrofolate + 2-Dehydropantoate (R01226, EC 2.1.2.11). Catalysed by 3-methyl-2-oxobutanoate hydroxymethyltransferase: panB (BTN_385).
3) 2-Dehydropantoate <=> (R)-Pantoate. (R)-Pantoate + NADP+ <=> 2-Dehydropantoate + NADPH + H+ (R02472, EC 1.1.1.169). Catalysed by 2-dehydropantoate 2-reductase: BTN_1715, BTN_1756, BTN_2971.
4) New starting compound: L-Aspartate <=> beta-Alanine. L-Aspartate <=> beta-Alanine + CO2 (R00489, EC 4.1.1.11). Catalysed by aspartate 1-decarboxylase: panD (BTN_1858).
5) (R)-Pantoate + beta-Alanine <=> Pantothenate. ATP + (R)-Pantoate + beta-Alanine <=> AMP + Diphosphate + Pantothenate (R02473, EC 6.3.2.1). Catalysed by pantoate--beta-alanine ligase: panC (BTN_1859).

Coenzyme A biosynthesis, pantothenate => CoA (module M00120, complete in this genome):
1) Pantothenate <=> D-4'-Phosphopantothenate. ATP + Pantothenate <=> ADP + D-4'-Phosphopantothenate (R03018, EC 2.7.1.33). Catalysed by type III pantothenate kinase: coaX (BTN_1382).
2) D-4'-Phosphopantothenate <=> (R)-4'-Phosphopantothenoyl-L-cysteine. CTP + D-4'-Phosphopantothenate + L-Cysteine <=> CMP + Diphosphate + (R)-4'-Phosphopantothenoyl-L-cysteine (R04231, EC 6.3.2.5). Catalysed by phosphopantothenoylcysteine decarboxylase / phosphopantothenate---cysteine ligase: coaBC (BTN_1776).
3) (R)-4'-Phosphopantothenoyl-L-cysteine <=> Pantetheine 4'-phosphate. (R)-4'-Phosphopantothenoyl-L-cysteine <=> Pantetheine 4'-phosphate + CO2 (R03269, EC 4.1.1.36). Catalysed by phosphopantothenoylcysteine decarboxylase / phosphopantothenate---cysteine ligase: coaBC.
4) Pantetheine 4'-phosphate <=> Dephospho-CoA. ATP + Pantetheine 4'-phosphate <=> Diphosphate + Dephospho-CoA (R03035, EC 2.7.7.3). Catalysed by pantetheine-phosphate adenylyltransferase: coaD (BTN_1481).
5) Dephospho-CoA <=> CoA. ATP + Dephospho-CoA <=> ADP + CoA (R00130, EC 2.7.1.24). Catalysed by dephospho-CoA kinase: coaE (BTN_559).

Biotin biosynthesis, pimeloyl-ACP/CoA => biotin (module M00123, complete in this genome):
1) Pimeloyl-[acyl-carrier protein] <=> 8-Amino-7-oxononanoate. Pimeloyl-[acyl-carrier protein] + L-Alanine <=> 8-Amino-7-oxononanoate + Acyl-carrier protein + CO2 (R10124, EC 2.3.1.47). Catalysed by 8-amino-7-oxononanoate synthase: bioF (BTN_1352).
2) New starting compound: Pimeloyl-CoA <=> 8-Amino-7-oxononanoate. Pimeloyl-CoA + L-Alanine <=> 8-Amino-7-oxononanoate + CoA + CO2 (R03210, EC 2.3.1.47). Catalysed by 8-amino-7-oxononanoate synthase: bioF.
3) 8-Amino-7-oxononanoate <=> 7,8-Diaminononanoate. S-Adenosyl-L-methionine + 8-Amino-7-oxononanoate <=> S-Adenosyl-4-methylthio-2-oxobutanoate + 7,8-Diaminononanoate (R03231, EC 2.6.1.62). Catalysed by adenosylmethionine---8-amino-7-oxononanoate aminotransferase: bioA (BTN_1353).
4) 7,8-Diaminononanoate <=> Dethiobiotin. ATP + 7,8-Diaminononanoate + CO2 <=> ADP + Orthophosphate + Dethiobiotin (R03182, EC 6.3.3.3). Catalysed by dethiobiotin synthetase: bioD (BTN_1351).
5) Dethiobiotin <=> Biotin. Dethiobiotin + Sulfur donor + 2 S-Adenosyl-L-methionine + 2 e- + 2 H+ <=> Biotin + 2 L-Methionine + 2 5'-Deoxyadenosine (R01078, EC 2.8.1.6). Catalysed by biotin synthase: bioB (BTN_1350).

Homoprotocatechuate degradation, homoprotocatechuate => 2-oxohept-3-enedioate (module M00533, complete in this genome):
1) 3,4-Dihydroxyphenylacetate <=> 2-Hydroxy-5-carboxymethylmuconate semialdehyde. 3,4-Dihydroxyphenylacetate + Oxygen <=> 2-Hydroxy-5-carboxymethylmuconate semialdehyde (R03303, EC 1.13.11.15). Catalysed by 3,4-dihydroxyphenylacetate 2,3-dioxygenase: hpaD (BTN_4145).
2) 2-Hydroxy-5-carboxymethylmuconate semialdehyde <=> 5-Carboxymethyl-2-hydroxymuconate. 2-Hydroxy-5-carboxymethylmuconate semialdehyde + NAD+ + H2O <=> 5-Carboxymethyl-2-hydroxymuconate + NADH + H+ (R04418, EC 1.2.1.60). Catalysed by 5-carboxymethyl-2-hydroxymuconic-semialdehyde dehydrogenase: hpaE (BTN_4146).
3) 5-Carboxymethyl-2-hydroxymuconate <=> 5-Carboxy-2-oxohept-3-enedioate (R04379, EC 5.3.3.10). Catalysed by 5-carboxymethyl-2-hydroxymuconate isomerase: BTN_4144.
4) 5-Carboxy-2-oxohept-3-enedioate <=> 2-Hydroxyhepta-2,4-dienedioate. 5-Carboxy-2-oxohept-3-enedioate <=> 2-Hydroxyhepta-2,4-dienedioate + CO2 (R04380, EC 4.1.1.68). Catalysed by 5-oxopent-3-ene-1,2,5-tricarboxylate decarboxylase / 2-hydroxyhepta-2,4-diene-1,7-dioate isomerase: hpaG (BTN_4147), hpaG (BTN_4148).
5) 2-Hydroxyhepta-2,4-dienedioate <=> 2-Oxohept-3-enedioate. 2-Oxohept-3-enedioate <=> 2-Hydroxyhepta-2,4-dienedioate (R04134, EC 5.3.3.-). Catalysed by 5-oxopent-3-ene-1,2,5-tricarboxylate decarboxylase / 2-hydroxyhepta-2,4-diene-1,7-dioate isomerase: hpaG.

Galactonate degradation, De Ley-Doudoroff pathway, galactonate => glycerate-3P (module M00552, complete in this genome):
1) D-Galactonate <=> 2-Dehydro-3-deoxy-D-galactonate. D-Galactonate <=> 2-Dehydro-3-deoxy-D-galactonate + H2O (R03033, EC 4.2.1.6). Catalysed by galactonate dehydratase: BTN_1622.
2) 2-Dehydro-3-deoxy-D-galactonate <=> 2-Dehydro-3-deoxy-6-phospho-D-galactonate. ATP + 2-Dehydro-3-deoxy-D-galactonate <=> ADP + 2-Dehydro-3-deoxy-6-phospho-D-galactonate (R03387, EC 2.7.1.58). Catalysed by 2-dehydro-3-deoxygalactonokinase: BTN_517.
3) 2-Dehydro-3-deoxy-6-phospho-D-galactonate <=> D-Glyceraldehyde 3-phosphate. 2-Dehydro-3-deoxy-6-phospho-D-galactonate <=> Pyruvate + D-Glyceraldehyde 3-phosphate (R01064, EC 4.1.2.21). Catalysed by 2-dehydro-3-deoxyphosphogalactonate aldolase: BTN_516.
4) D-Glyceraldehyde 3-phosphate <=> 3-Phospho-D-glyceroyl phosphate. Reaction R01061 (gap), as in step 6 of module M00001.
5) 3-Phospho-D-glyceroyl phosphate <=> 3-Phospho-D-glycerate. Reaction R01512 (BTN_1671), as in step 7 of module M00001.

Arginine succinyltransferase pathway, arginine => glutamate (module M00879, complete in this genome):
1) L-Arginine <=> N2-Succinyl-L-arginine. Succinyl-CoA + L-Arginine <=> CoA + N2-Succinyl-L-arginine (R00832, EC 2.3.1.109). Catalysed by arginine N-succinyltransferase: astA (BTN_3307), aruF (BTN_3308).
2) N2-Succinyl-L-arginine <=> N2-Succinyl-L-ornithine. N2-Succinyl-L-arginine + 2 H2O <=> N2-Succinyl-L-ornithine + CO2 + 2 Ammonia (R04189, EC 3.5.3.23). Catalysed by succinylarginine dihydrolase: astB (BTN_3305).
3) N2-Succinyl-L-ornithine <=> N-Succinyl-L-glutamate 5-semialdehyde. N2-Succinyl-L-ornithine + 2-Oxoglutarate <=> N-Succinyl-L-glutamate 5-semialdehyde + L-Glutamate (R04217, EC 2.6.1.81). Catalysed by succinylornithine aminotransferase: astC (BTN_3309).
4) N-Succinyl-L-glutamate 5-semialdehyde <=> N-Succinyl-L-glutamate. N-Succinyl-L-glutamate 5-semialdehyde + NAD+ + H2O <=> N-Succinyl-L-glutamate + NADH + H+ (R05049, EC 1.2.1.71). Catalysed by succinylglutamic semialdehyde dehydrogenase: astD (BTN_3306).
5) N-Succinyl-L-glutamate <=> L-Glutamate. N-Succinyl-L-glutamate + H2O <=> L-Glutamate + Succinate (R00411, EC 3.5.1.96). Catalysed by succinylglutamate desuccinylase: astE (BTN_3304).

Molybdenum cofactor biosynthesis, GTP => molybdenum cofactor (module M00880, complete in this genome):
1) GTP <=> (8S)-3',8-Cyclo-7,8-dihydroguanosine 5'-triphosphate. GTP + S-Adenosyl-L-methionine + Reduced acceptor <=> (8S)-3',8-Cyclo-7,8-dihydroguanosine 5'-triphosphate + 5'-Deoxyadenosine + L-Methionine + Acceptor (R09394, EC 4.1.99.22). Catalysed by GTP 3',8-cyclase: moaA (BTN_10).
2) (8S)-3',8-Cyclo-7,8-dihydroguanosine 5'-triphosphate <=> Precursor Z. (8S)-3',8-Cyclo-7,8-dihydroguanosine 5'-triphosphate + H2O <=> Precursor Z + Diphosphate (R11372, EC 4.6.1.17). Catalysed by cyclic pyranopterin monophosphate synthase: moaC (BTN_1661).
3) Precursor Z <=> Molybdopterin. Precursor Z + 2 Thiocarboxy-[sulfur-carrier protein] <=> Molybdopterin + 2 Sulfur-carrier protein (R09395, EC 2.8.1.12). Catalysed by molybdopterin synthase catalytic subunit: BTN_2888.
4) Molybdopterin <=> Adenylated molybdopterin. ATP + Molybdopterin <=> Diphosphate + Adenylated molybdopterin (R09726, EC 2.7.7.75). Catalysed by molybdopterin adenylyltransferase: BTN_43.
5) Adenylated molybdopterin <=> Molybdoenzyme molybdenum cofactor. Adenylated molybdopterin + Molybdate <=> Molybdoenzyme molybdenum cofactor + AMP + H2O (R09735, EC 2.10.1.1). Catalysed by molybdopterin molybdotransferase: BTN_12, BTN_2890.

Adenine ribonucleotide biosynthesis, IMP => ADP,ATP (module M00049, complete in this genome):
1) IMP <=> N6-(1,2-Dicarboxyethyl)-AMP. GTP + IMP + L-Aspartate <=> GDP + Orthophosphate + N6-(1,2-Dicarboxyethyl)-AMP (R01135, EC 6.3.4.4). Catalysed by adenylosuccinate synthase: purA (BTN_2846), BTN_4410.
2) N6-(1,2-Dicarboxyethyl)-AMP <=> AMP. N6-(1,2-Dicarboxyethyl)-AMP <=> Fumarate + AMP (R01083, EC 4.3.2.2). Catalysed by adenylosuccinate lyase: purB.
3) AMP <=> ADP. ATP + AMP <=> 2 ADP (R00127, EC 2.7.4.3). Catalysed by adenylate kinase: adk (BTN_1746).
4) ADP <=> ATP. ATP + NDP <=> ADP + Nucleoside triphosphate (R00331, EC 2.7.4.6). Catalysed by nucleoside-diphosphate kinase: BTN_2860.

CMP-KDO biosynthesis, ribulose-5P => CMP-KDO (module M00063, complete in this genome):
1) D-Ribulose 5-phosphate <=> D-Arabinose 5-phosphate. D-Arabinose 5-phosphate <=> D-Ribulose 5-phosphate (R01530, EC 5.3.1.13). Catalysed by arabinose-5-phosphate isomerase: BTN_1503, BTN_334.
2) D-Arabinose 5-phosphate <=> 3-Deoxy-D-manno-octulosonate 8-phosphate. 3-Deoxy-D-manno-octulosonate 8-phosphate + Orthophosphate <=> Phosphoenolpyruvate + D-Arabinose 5-phosphate + H2O (R03254, EC 2.5.1.55). Catalysed by 2-dehydro-3-deoxyphosphooctonate aldolase (KDO 8-P synthase): kdsA (BTN_3171), kdsA (BTN_336).
3) 3-Deoxy-D-manno-octulosonate 8-phosphate <=> 3-Deoxy-D-manno-octulosonate. 3-Deoxy-D-manno-octulosonate 8-phosphate + H2O <=> 3-Deoxy-D-manno-octulosonate + Orthophosphate (R03350, EC 3.1.3.45). Catalysed by 3-deoxy-D-manno-octulosonate 8-phosphate phosphatase (KDO 8-P phosphatase): BTN_1502, BTN_335.
4) 3-Deoxy-D-manno-octulosonate <=> CMP-3-deoxy-D-manno-octulosonate. CTP + 3-Deoxy-D-manno-octulosonate <=> Diphosphate + CMP-3-deoxy-D-manno-octulosonate (R03351, EC 2.7.7.38). Catalysed by 3-deoxy-manno-octulosonate cytidylyltransferase (CMP-KDO synthetase): kdsB (BTN_1747).

Entner-Doudoroff pathway, glucose-6P => glyceraldehyde-3P + pyruvate (module M00008, complete in this genome):
1) beta-D-Glucose 6-phosphate <=> D-Glucono-1,5-lactone 6-phosphate. Reaction R02736 (zwf), as in step 1 of module M00004.
2) D-Glucono-1,5-lactone 6-phosphate <=> 6-Phospho-D-gluconate. Reaction R02035 (BTN_166, BTN_1984), as in step 2 of module M00004.
3) 6-Phospho-D-gluconate <=> 2-Dehydro-3-deoxy-6-phospho-D-gluconate. 6-Phospho-D-gluconate <=> 2-Dehydro-3-deoxy-6-phospho-D-gluconate + H2O (R02036, EC 4.2.1.12). Catalysed by phosphogluconate dehydratase: edd (BTN_478).
4) 2-Dehydro-3-deoxy-6-phospho-D-gluconate <=> D-Glyceraldehyde 3-phosphate + Pyruvate (R05605, EC 4.1.2.14). Catalysed by 2-dehydro-3-deoxyphosphogluconate aldolase / (4S)-4-hydroxy-2-oxoglutarate aldolase: eda (BTN_477).

Assimilatory sulfate reduction, sulfate => H2S (module M00176, complete in this genome):
1) Sulfate <=> Adenylyl sulfate. ATP + Sulfate <=> Diphosphate + Adenylyl sulfate (R00529, EC 2.7.7.4). Catalysed by sulfate adenylyltransferase subunit 1: cysN (BTN_1829); sulfate adenylyltransferase subunit 2: cysD (BTN_1828), cysD (BTN_3115).
2) Adenylyl sulfate <=> 3'-Phosphoadenylyl sulfate. ATP + Adenylyl sulfate <=> ADP + 3'-Phosphoadenylyl sulfate (R00509, EC 2.7.1.25). Catalysed by adenylylsulfate kinase: cysC (BTN_3131), cysC (BTN_3267), cysC (BTN_5232).
3) 3'-Phosphoadenylyl sulfate <=> Sulfite. Thioredoxin + 3'-Phosphoadenylyl sulfate <=> Thioredoxin disulfide + Sulfite + Adenosine 3',5'-bisphosphate (R02021, EC 1.8.4.8). Catalysed by phosphoadenosine phosphosulfate reductase: BTN_1827.
4) Sulfite <=> Hydrogen sulfide. Hydrogen sulfide + 3 NADP+ + 3 H2O <=> Sulfite + 3 NADPH + 3 H+ (R00858, EC 1.8.1.2). Catalysed by sulfite reductase (NADPH) flavoprotein alpha-component: BTN_3762, BTN_5673; sulfite reductase (NADPH) hemoprotein beta-component: BTN_1825.

Glycine cleavage system (module M00621, complete in this genome):
1) Glycine + Lipoylprotein <=> [Protein]-S8-aminomethyldihydrolipoyllysine + CO2 (R03425, EC 1.4.4.2). Catalysed by glycine cleavage system P protein (glycine dehydrogenase): gcvP (BTN_938).
2) [Protein]-S8-aminomethyldihydrolipoyllysine + Tetrahydrofolate <=> Dihydrolipoylprotein + 5,10-Methylenetetrahydrofolate + Ammonia (R04125, EC 2.1.2.10). Catalysed by glycine cleavage system T protein (aminomethyltransferase): gcvT (BTN_940).
3) Dihydrolipoylprotein <=> Lipoylprotein. Dihydrolipoylprotein + NAD+ <=> Lipoylprotein + NADH + H+ (R03815, EC 1.8.1.4). Catalysed by dihydrolipoyl dehydrogenase: lpdA.
4) From the substrate of step 2: Glycine + Tetrahydrofolate <=> Ammonia + 5,10-Methylenetetrahydrofolate. Glycine + Tetrahydrofolate + NAD+ <=> 5,10-Methylenetetrahydrofolate + Ammonia + CO2 + NADH + H+ (R01221, EC 1.4.1.27). Catalysed by glycine cleavage system P protein (glycine dehydrogenase): gcvP; dihydrolipoyl dehydrogenase: lpdA; glycine cleavage system T protein (aminomethyltransferase): gcvT; glycine cleavage system H protein: gcvH (BTN_939).

Catechol ortho-cleavage, catechol => 3-oxoadipate (module M00568, complete in this genome):
1) Catechol <=> cis,cis-Muconate. Catechol + Oxygen <=> cis,cis-Muconate (R00817, EC 1.13.11.1). Catalysed by catechol 1,2-dioxygenase: catA (BTN_5264).
2) cis,cis-Muconate <=> (S)-5-Oxo-2,5-dihydrofuran-2-acetate (R06989, EC 5.5.1.1). Catalysed by muconate cycloisomerase: catB (BTN_5265).
3) (S)-5-Oxo-2,5-dihydrofuran-2-acetate <=> 2-Oxo-2,3-dihydrofuran-5-acetate (R06990, EC 5.3.3.4). Catalysed by muconolactone D-isomerase: catC (BTN_5263).
4) 2-Oxo-2,3-dihydrofuran-5-acetate <=> 3-Oxoadipate. 2-Oxo-2,3-dihydrofuran-5-acetate + H2O <=> 3-Oxoadipate (R02991, EC 3.1.1.24). Catalysed by 3-oxoadipate enol-lactonase: pcaD (BTN_4832).

Leucine biosynthesis, 2-oxoisovalerate => 2-oxoisocaproate (module M00432, complete in this genome):
1) 3-Methyl-2-oxobutanoic acid + Acetyl-CoA <=> alpha-Isopropylmalate. alpha-Isopropylmalate + CoA <=> Acetyl-CoA + 3-Methyl-2-oxobutanoic acid + H2O (R01213, EC 2.3.3.13). Catalysed by 2-isopropylmalate synthase: leuA (BTN_1472), leuA (BTN_2062).
2) alpha-Isopropylmalate => (2R,3S)-3-Isopropylmalate. alpha-Isopropylmalate <=> 2-Isopropylmaleate + H2O (R03968, EC 4.2.1.33). Catalysed by 3-isopropylmalate/(R)-2-methylmalate dehydratase large subunit: leuC (BTN_5450); 3-isopropylmalate/(R)-2-methylmalate dehydratase small subunit: leuD (BTN_5452). Then: (2R,3S)-3-Isopropylmalate <=> 2-Isopropylmaleate + H2O (R04001, EC 4.2.1.33). Catalysed by 3-isopropylmalate/(R)-2-methylmalate dehydratase large subunit: leuC; 3-isopropylmalate/(R)-2-methylmalate dehydratase small subunit: leuD.
3) (2R,3S)-3-Isopropylmalate <=> 4-Methyl-2-oxopentanoate. (2R,3S)-3-Isopropylmalate + NAD+ <=> (2S)-2-Isopropyl-3-oxosuccinate + NADH + H+ (R04426, EC 1.1.1.85). Catalysed by 3-isopropylmalate dehydrogenase: leuB (BTN_5453). Then: 4-Methyl-2-oxopentanoate + CO2 <=> (2S)-2-Isopropyl-3-oxosuccinate (R01652). Non-enzymatic.
